Arginine biosynthesis - Methanosarcina sp. WWM596
KEGG pathway meq00220
Organism: Methanosarcina sp. WWM596 (Prokaryotes > Archaea > Methanobacteriota > Methanosarcina)
Derived from the reference map by orthology, which does not show that the pathway is active here.
Class: Metabolism > Amino acid metabolism

## Ornithine biosynthesis, glutamate => ornithine (module M00028, complete in this genome)
1) L-Glutamate => N-Acetyl-L-glutamate. Acetyl-CoA + L-Glutamate <=> CoA + N-Acetyl-L-glutamate (R00259, EC 2.3.1.1). Catalysed by amino-acid N-acetyltransferase: MSWHS_0165, MSWHS_2060; glutamate N-acetyltransferase / amino-acid N-acetyltransferase: MSWHS_2731.
2) N-Acetyl-L-glutamate => N-Acetyl-L-glutamate 5-phosphate. ATP + N-Acetyl-L-glutamate <=> ADP + N-Acetyl-L-glutamate 5-phosphate (R02649, EC 2.7.2.8). Catalysed by acetylglutamate kinase: MSWHS_0122.
3) N-Acetyl-L-glutamate 5-phosphate => N-Acetyl-L-glutamate 5-semialdehyde. N-Acetyl-L-glutamate 5-semialdehyde + Orthophosphate + NADP+ <=> N-Acetyl-L-glutamate 5-phosphate + NADPH + H+ (R03443, EC 1.2.1.38). Catalysed by N-acetyl-gamma-glutamyl-phosphate reductase: MSWHS_2729.
4) N-Acetyl-L-glutamate 5-semialdehyde => N-Acetylornithine. N-Acetylornithine + 2-Oxoglutarate <=> N-Acetyl-L-glutamate 5-semialdehyde + L-Glutamate (R02283, EC 2.6.1.11). Catalysed by acetylornithine/N-succinyldiaminopimelate aminotransferase: MSWHS_3312.
5) N-Acetylornithine <=> L-Ornithine. N-Acetylornithine + L-Glutamate <=> L-Ornithine + N-Acetyl-L-glutamate (R02282, EC 2.3.1.35). Catalysed by glutamate N-acetyltransferase / amino-acid N-acetyltransferase: MSWHS_2731.

## Arginine biosynthesis, ornithine => arginine (module M00844, complete in this genome)
1) Carbamoyl phosphate + L-Ornithine => L-Citrulline. Carbamoyl phosphate + L-Ornithine <=> Orthophosphate + L-Citrulline (R01398, EC 2.1.3.3). Catalysed by ornithine carbamoyltransferase: MSWHS_1098.
2) L-Citrulline + L-Aspartate => N-(L-Arginino)succinate. ATP + L-Citrulline + L-Aspartate <=> AMP + Diphosphate + N-(L-Arginino)succinate (R01954, EC 6.3.4.5). Catalysed by argininosuccinate synthase: MSWHS_1575.
3) N-(L-Arginino)succinate => L-Arginine + Fumarate. N-(L-Arginino)succinate <=> Fumarate + L-Arginine (R01086, EC 4.3.2.1). Catalysed by argininosuccinate lyase: MSWHS_2813.

## Ornithine-ammonia cycle (module M00978, partly present)
1) Ammonia => L-Glutamine. ATP + L-Glutamate + Ammonia <=> ADP + Orthophosphate + L-Glutamine (R00253, EC 6.3.1.2). Catalysed by glutamine synthetase: MSWHS_1405, MSWHS_2156.
2) L-Glutamine => Carbamoyl phosphate. 2 ATP + L-Glutamine + HCO3- + H2O <=> 2 ADP + Orthophosphate + L-Glutamate + Carbamoyl phosphate (R00575, EC 6.3.5.5). Catalysed by carbamoyl-phosphate synthase large subunit: MSWHS_1574; carbamoyl-phosphate synthase small subunit: MSWHS_1573.
3) Carbamoyl phosphate => L-Citrulline. Reaction R01398 (MSWHS_1098), as in step 1 of module M00844.
4) L-Citrulline => N-(L-Arginino)succinate. Reaction R01954 (MSWHS_1575), as in step 2 of module M00844.
5) N-(L-Arginino)succinate => L-Arginine. Reaction R01086 (MSWHS_2813), as in step 3 of module M00844.
6) L-Arginine => CO2 + Ammonia. Reaction R13308. No gene is listed for this step.

## Further reactions
* L-Glutamate <=> Ammonia. L-Glutamate + NAD+ + H2O <=> 2-Oxoglutarate + Ammonia + NADH + H+ (R00243, EC 1.4.1.3). Catalysed by glutamate dehydrogenase (NAD(P)+): MSWHS_1852.
* L-Glutamate <=> Ammonia. L-Glutamate + NADP+ + H2O <=> 2-Oxoglutarate + Ammonia + NADPH + H+ (R00248, EC 1.4.1.3). Catalysed by glutamate dehydrogenase (NAD(P)+): MSWHS_1852.
* L-Arginine <=> L-Citrulline. L-Arginine + H2O <=> L-Citrulline + Ammonia (R00552, EC 3.5.3.6). Catalysed by arginine deiminase: MSWHS_2423.
* L-Glutamine => Ammonia. L-Glutamine + H2O <=> L-Glutamate + Ammonia (R00256, EC 3.5.1.2, 6.3.5.5). Catalysed by carbamoyl-phosphate synthase large subunit: MSWHS_1574; carbamoyl-phosphate synthase small subunit: MSWHS_1573; phosphoribosylformylglycinamidine synthase subunit PurQ / glutaminase: MSWHS_1758.
* 2-Oxoglutarate => L-Glutamate. L-Aspartate + 2-Oxoglutarate <=> Oxaloacetate + L-Glutamate (R00355, EC 2.6.1.1). Catalysed by aspartate aminotransferase: MSWHS_1254, MSWHS_2938.

## Modules complete in this genome
* Ornithine biosynthesis, glutamate => ornithine (M00028)
* Arginine biosynthesis, ornithine => arginine (M00844)
